Cardiolipin Biosynthesis CL(16:1(9Z)/20:2(11Z,14Z)/20:4(5Z,8Z,11Z,14Z)/18:4(6Z,9Z,12Z,15Z)) (SMP0285036)

Organism: Mus musculus
Category: Metabolite Pathway / Metabolic

Description
Cardiolipin (CL) is an important component of the inner mitochondrial membrane where it constitutes about 20% of the total lipid composition. It is essential for the optimal function of numerous enzymes that are involved in mitochondrial energy metabolism (Wikipedia). Cardiolipin biosynthesis occurs mainly in the mitochondria, but there also exists an alternative synthesis route for CDP-diacylglycerol that takes place in the endoplasmic reticulum. This second route may supplement this pathway. All membrane-localized enzymes are coloured dark green in the image. First, dihydroxyacetone phosphate (or glycerone phosphate) from glycolysis is used by the cytosolic enzyme glycerol-3-phosphate dehydrogenase [NAD(+)] to synthesize sn-glycerol 3-phosphate. Second, the mitochondrial outer membrane enzyme glycerol-3-phosphate acyltransferase esterifies an acyl-group to the sn-1 position of sn-glycerol 3-phosphate to form 1-acyl-sn-glycerol 3-phosphate (lysophosphatidic acid or LPA). Third, the enzyme 1-acyl-sn-glycerol-3-phosphate acyltransferase converts LPA into phosphatidic acid (PA or 1,2-diacyl-sn-glycerol 3-phosphate) by esterifying an acyl-group to the sn-2 position of the glycerol backbone. PA is then transferred to the inner mitochondrial membrane to continue cardiolipin synthesis. Fourth, magnesium-dependent phosphatidate cytidylyltransferase catalyzes the conversion of PA into CDP-diacylglycerol. Fifth, CDP-diacylglycerol--glycerol-3-phosphate 3-phosphatidyltransferase synthesizes phosphatidylglycerophosphate (PGP). Sixth, phosphatidylglycerophosphatase and protein-tyrosine phosphatase dephosphorylates PGP to form phosphatidylglycerol (PG). Last, cardiolipin synthase catalyzes the synthesis of cardiolipin by transferring a phosphatidyl group from a second CDP-diacylglycerol to PG. It requires a divalent metal cation cofactor.

Proteins
Glycerol-3-phosphate dehydrogenase [NAD(+)], cytoplasmic (Gpd1, P13707); Glycerol-3-phosphate dehydrogenase [NAD(+)], cytoplasmic (Gpd1, Q5DTS5); 1-Acyl-sn-glycerol-3-phosphate acyltransferase epsilon (Agpat5, Q9D1E8); 1-acyl-sn-glycerol-3-phosphate acyltransferase epsilon (Agpat5, Q8CGN6); Phosphatidate cytidylyltransferase 2 (Cds2, Q99L43); Phosphatidate cytidylyltransferase 2 (Cds2, Q6NSU1); CDP-diacylglycerol--glycerol-3-phosphate 3-phosphatidyltransferase, mitochondrial (Pgs1, Q8BHF7); CDP-diacylglycerol--glycerol-3-phosphate 3-phosphatidyltransferase, mitochondrial (Pgs1, Q8R4R7); Phosphatidylglycerophosphatase and protein-tyrosine phosphatase 1 (Ptpmt1, Q66GT5); Phosphatidylglycerophosphatase and protein-tyrosine phosphatase 1 (Ptpmt1, Q9D622); Glycerol-3-phosphate acyltransferase; Cardiolipin synthase

Genes in the diagram
Gpam, Crls1

Metabolites
Coenzyme A; Cytidine monophosphate; Cytidine triphosphate; Dihydroxyacetone phosphate; Eicosadienoyl-CoA; Glycerol 3-phosphate; Hydrogen Ion; LysoPA(16:1(9Z)/0:0); NAD; NADH; PA(16:1(9Z)/20:2(11Z,14Z)); PG(16:0/16:0); Phosphate; Pyrophosphate; Water

Reactions among these elements
1. Dihydroxyacetone phosphate + NADH => Glycerol 3-phosphate + NAD; catalysed by Glycerol-3-phosphate dehydrogenase [NAD(+)], cytoplasmic (Gpd1)
2. LysoPA(16:1(9Z)/0:0) + Eicosadienoyl-CoA => Coenzyme A + PA(16:1(9Z)/20:2(11Z,14Z)); catalysed by 1-Acyl-sn-glycerol-3-phosphate acyltransferase epsilon

References
PMID 3027100, PMID 3755721, PMID 3015943, PMID 1721057, PMID 16682971, PMID 16141072